Anaplerotic Reactions in Escherichia coli str. K-12 substr. MG1655
Subsystem of iML1515_RBA (SchubertP/DeleteriousGenes), a genome-scale metabolic model of Escherichia coli str. K-12 substr. MG1655. It holds 10 reactions and 10 genes.

1. Inorganic diphosphatase, EC 3.6.1.1
   H2O + Diphosphate => H+ + 2 Phosphate + fwd efficiency PPA_enzyme  (cytosol)
   Genes: ppa [b4226]

2. Isocitrate lyase, EC 4.1.3.1
   Isocitrate => Glyoxylate + Succinate + fwd efficiency ICL_enzyme  (cytosol)
   Genes: aceA [b4015]

3. Malate synthase (iso1), EC 2.3.3.9
   Acetyl-CoA + Glyoxylate + H2O => CoA + H+ + L-Malate + fwd efficiency MALS_iso1_enzyme  (cytosol)
   Genes: glcB [b2976]

4. Malic enzyme (NAD), EC 1.1.1.38, 1.1.1.39
   L-Malate + NAD+ => CO2 + NADH + Pyruvate + fwd efficiency ME1_enzyme  (cytosol)
   Genes: maeA [b1479]

5. Malic enzyme (NADP), EC 1.1.1.40
   L-Malate + NADP+ => CO2 + NADPH + Pyruvate + fwd efficiency ME2_enzyme  (cytosol)
   Genes: maeB [b2463]

6. Malate synthase (iso2), EC 2.3.3.9
   Acetyl-CoA + Glyoxylate + H2O => CoA + H+ + L-Malate + fwd efficiency MALS_iso2_enzyme  (cytosol)
   Genes: aceB [b4014]

7. Inorganic triphosphatase (iso1), EC 3.6.1.25
   H2O + Inorganic triphosphate => H+ + Phosphate + Diphosphate + fwd efficiency PPA2_iso1_enzyme  (cytosol)
   Genes: ppx [b2502]

8. Inorganic triphosphatase (iso2), EC 3.6.1.25
   H2O + Inorganic triphosphate => H+ + Phosphate + Diphosphate + fwd efficiency PPA2_iso2_enzyme  (cytosol)
   Genes: umpG [b2744]

9. Phosphoenolpyruvate carboxykinase, EC 4.1.1.49
   ATP + Oxaloacetate => ADP + CO2 + Phosphoenolpyruvate + fwd efficiency PPCK_enzyme  (cytosol)
   Genes: pck [b3403]

10. Phosphoenolpyruvate carboxylase, EC 4.1.1.31
   CO2 + H2O + Phosphoenolpyruvate => H+ + Oxaloacetate + Phosphate + fwd efficiency PPC_enzyme  (cytosol)
   Genes: ppc [b3956]

Genes: ppa, pck, maeA, aceA, ppc, maeB, glcB, aceB, ppx, umpG